Propanoate metabolism in Lactobacillus helveticus
Subsystem of Lactobacillus helveticus CIRM-BIA 104 (Tjmoutinho/Lactobacillus), a genome-scale metabolic model of Lactobacillus helveticus. It holds 6 reactions and 10 genes.
The model file names no subsystems; reactions are grouped by the subsystem or pathway that their identifiers have in BiGG, VMH, KEGG or MetaCyc, so a group may be only a fragment of its pathway.

1. (S)-2-Methyl-3-oxopropanoyl-CoA:pyruvate carboxyltransferase, EC 2.1.3.1
   Pyruvate + D-methylmalonyl-CoA ⇌ Oxaloacetate + Propionyl-CoA  (cytosol)
   Genes: 1226333_._3_._peg_._947

2. Malonyl-CoA:pyruvate carboxytransferase, EC 2.1.3.1
   Pyruvate + Malonyl-CoA ⇌ Acetyl-CoA + Oxaloacetate  (cytosol)
   Genes: 1226333_._3_._peg_._947

3. propanoyl-CoA:phosphate propanoyltransferase, EC 2.3.1.-, 2.3.1.222, 2.3.1.8
   Phosphate + Propionyl-CoA ⇌ CoA + Propionyl phosphate  (cytosol)
   Genes: 1226333_._3_._peg_._1392

4. ATP:propanoate phosphotransferase, EC 2.7.2.1, 2.7.2.15
   ATP + Propionate ⇌ ADP + Propionyl phosphate  (cytosol)
   Genes: 1226333_._3_._peg_._1637 or 1226333_._3_._peg_._61 or 1226333_._3_._peg_._728

5. 3-oxopropanoate:NADP+ oxidoreductase (CoA-malonylating), EC 1.2.1.-, 1.2.1.18, 1.2.1.75
   NADP + CoA + 3-Oxopropanoate ⇌ NADPH + H+ + Malonyl-CoA  (cytosol)
   Genes: 1226333_._3_._peg_._1169 or 1226333_._3_._peg_._1170

6. 2-Hydroxybutyrate:NAD+ oxidoreductase, EC 1.1.1.27
   NAD + 2-Hydroxybutyrate ⇌ NADH + H+ + 2-Oxobutyrate  (cytosol)
   Genes: 1226333_._3_._peg_._125 or 1226333_._3_._peg_._593 or 1226333_._3_._peg_._916

Genes: 1226333_._3_._peg_._947, 1226333_._3_._peg_._1169, 1226333_._3_._peg_._1170, 1226333_._3_._peg_._1392, 1226333_._3_._peg_._1637, 1226333_._3_._peg_._61, 1226333_._3_._peg_._728, 1226333_._3_._peg_._125, 1226333_._3_._peg_._593, 1226333_._3_._peg_._916